One subsystem of iCN718 strain model 470.3347, a genome-scale metabolic model of Acinetobacter baumannii strain 470.3347: 1 reaction.

Boundary reactions, cytosol, enters the system: Acyl carrier protein.

Subsystem: Intracellular source/sink